One subsystem of S92_minglc_871_04-11-2021 (andreas-wagner-uzh/community-assembly-2022), a genome-scale metabolic model of an organism or community that the file does not name: 4 reactions.
The model file names no subsystems; reactions are grouped by the subsystem or pathway that their identifiers have in BiGG, VMH, KEGG or MetaCyc, so a group may be only a fragment of its pathway.

- NAD + Glycerol-3-phosphate <=> NADH + H+ + Glycerone-phosphate in the cytosol. sn-Glycerol-3-phosphate:NAD+ 2-oxidoreductase, no gene assigned.
- FAD + Glycerol-3-phosphate <=> Glycerone-phosphate + fadh2 in the cytosol. sn-Glycerol-3-phosphate:(acceptor) 2-oxidoreductase, no gene assigned.
- Acetyl-CoA + chol => CoA + Acetylcholine in the cytosol. Acetyl-CoA:choline O-acetyltransferase, no gene assigned.
- S-Adenosyl-L-methionine + H+ + Phosphodimethylethanolamine => S-Adenosyl-homocysteine + Phosphocholine in the cytosol. S-Adenosyl-L-methionine:phosphodimethylethanolamine, no gene assigned.

Subsystem: Glycerophospholipid metabolism